A KEGG organism pathway
Organism: Belliella baltica (Prokaryotes > Bacteria > Bacteroidota > Belliella) (part 4 of 7)
The steps and any description are KEGG's general ones. This genome's genes are matched to them by orthology.

Reaction sequence 50 (genes listed for only part of it):
2) N-Acetyl-L-glutamate <=> N-Acetyl-L-glutamate 5-phosphate. Reaction R02649 (Belba_1374, Belba_2669), as in step 2 of reaction sequence 12.
3) N-Acetyl-L-glutamate 5-phosphate <=> N-Acetyl-L-glutamate 5-semialdehyde. Reaction R03443 (Belba_1372, Belba_2672), as in step 3 of reaction sequence 12.
4) N-Acetyl-L-glutamate 5-semialdehyde <=> N-Acetylornithine. Reaction R02283 (Belba_1373, Belba_2671), as in step 4 of reaction sequence 12.
5) N-Acetylornithine + Carbamoyl phosphate <=> N-Acetyl-L-citrulline. Reaction R07245. No gene is listed for this step.
6) N-Acetyl-L-citrulline <=> L-Citrulline. N-Acetyl-L-citrulline + H2O <=> Acetate + L-Citrulline (R09107, EC 3.5.1.16). Catalysed by acetylornithine deacetylase: Belba_2668.
7) L-Citrulline + L-Aspartate <=> N-(L-Arginino)succinate. ATP + L-Citrulline + L-Aspartate <=> AMP + Diphosphate + N-(L-Arginino)succinate (R01954, EC 6.3.4.5). Catalysed by argininosuccinate synthase: Belba_2673.
8) N-(L-Arginino)succinate <=> L-Arginine + Fumarate. N-(L-Arginino)succinate <=> Fumarate + L-Arginine (R01086, EC 4.3.2.1). Catalysed by argininosuccinate lyase: Belba_2667.

Reaction sequence 51 (genes listed for only part of it):
1) L-Tryptophan <=> L-Formylkynurenine. L-Tryptophan + Oxygen <=> L-Formylkynurenine (R00678, EC 1.13.11.11). Catalysed by tryptophan 2,3-dioxygenase: Belba_3044.
2) L-Formylkynurenine <=> L-Kynurenine. Reaction R01959. No gene is listed for this step.
3) L-Kynurenine <=> 3-Hydroxy-L-kynurenine. L-Kynurenine + Oxygen + NADPH + H+ <=> 3-Hydroxy-L-kynurenine + NADP+ + H2O (R01960, EC 1.14.13.9). Catalysed by kynurenine 3-monooxygenase: Belba_0758.
4) 3-Hydroxy-L-kynurenine <=> 3-Hydroxyanthranilate. 3-Hydroxy-L-kynurenine + H2O <=> 3-Hydroxyanthranilate + L-Alanine (R02668, EC 3.7.1.3). Catalysed by kynureninase: Belba_0757.
5) 3-Hydroxyanthranilate <=> 2-Amino-3-carboxymuconate semialdehyde. 3-Hydroxyanthranilate + Oxygen <=> 2-Amino-3-carboxymuconate semialdehyde (R02665, EC 1.13.11.6). Catalysed by 3-hydroxyanthranilate 3,4-dioxygenase: Belba_0756.
6) 2-Amino-3-carboxymuconate semialdehyde <=> Quinolinate. Quinolinate + H2O <=> 2-Amino-3-carboxymuconate semialdehyde (R04293). Non-enzymatic.
7) Quinolinate <=> Nicotinate D-ribonucleotide. Nicotinate D-ribonucleotide + Diphosphate + CO2 <=> Quinolinate + 5-Phospho-alpha-D-ribose 1-diphosphate (R03348, EC 2.4.2.19). Catalysed by nicotinate-nucleotide pyrophosphorylase (carboxylating): Belba_1161.
8) Nicotinate D-ribonucleotide <=> Deamino-NAD+. ATP + Nicotinate D-ribonucleotide <=> Diphosphate + Deamino-NAD+ (R03005, EC 2.7.7.18). Catalysed by nicotinate-nucleotide adenylyltransferase: Belba_0434.
9) Deamino-NAD+ <=> NAD+. ATP + Deamino-NAD+ + L-Glutamine + H2O <=> AMP + Diphosphate + NAD+ + L-Glutamate (R00257, EC 6.3.5.1). Catalysed by NAD+ synthase (glutamine-hydrolysing): Belba_3387.

Reaction sequence 52 (genes listed for only part of it):
1) Phosphoenolpyruvate + D-Erythrose 4-phosphate <=> 2-Dehydro-3-deoxy-D-arabino-heptonate 7-phosphate. Phosphoenolpyruvate + D-Erythrose 4-phosphate + H2O <=> 2-Dehydro-3-deoxy-D-arabino-heptonate 7-phosphate + Orthophosphate (R01826, EC 2.5.1.54). Catalysed by 3-deoxy-7-phosphoheptulonate synthase: Belba_3404.
2) 2-Dehydro-3-deoxy-D-arabino-heptonate 7-phosphate <=> 3-Dehydroquinate. 2-Dehydro-3-deoxy-D-arabino-heptonate 7-phosphate <=> 3-Dehydroquinate + Orthophosphate (R03083, EC 4.2.3.4). Catalysed by 3-dehydroquinate synthase: Belba_2277.
3) 3-Dehydroquinate <=> 3-Dehydroshikimate. 3-Dehydroquinate <=> 3-Dehydroshikimate + H2O (R03084, EC 4.2.1.10). Catalysed by 3-dehydroquinate dehydratase II: Belba_0511.
4) 3-Dehydroshikimate <=> Shikimate. Reaction R02413. No gene is listed for this step.
5) Shikimate <=> Shikimate 3-phosphate. ATP + Shikimate <=> ADP + Shikimate 3-phosphate (R02412, EC 2.7.1.71). Catalysed by shikimate kinase: Belba_0157.
6) Shikimate 3-phosphate <=> 5-O-(1-Carboxyvinyl)-3-phosphoshikimate. Phosphoenolpyruvate + Shikimate 3-phosphate <=> Orthophosphate + 5-O-(1-Carboxyvinyl)-3-phosphoshikimate (R03460, EC 2.5.1.19). Catalysed by 3-phosphoshikimate 1-carboxyvinyltransferase: Belba_2278.
7) 5-O-(1-Carboxyvinyl)-3-phosphoshikimate <=> Chorismate. 5-O-(1-Carboxyvinyl)-3-phosphoshikimate <=> Chorismate + Orthophosphate (R01714, EC 4.2.3.5). Catalysed by chorismate synthase: Belba_1197.

Reaction sequence 53:
1) L-Glutamine <=> Carbamoyl phosphate. 2 ATP + L-Glutamine + HCO3- + H2O <=> 2 ADP + Orthophosphate + L-Glutamate + Carbamoyl phosphate (R00575, EC 6.3.5.5). Catalysed by carbamoyl-phosphate synthase large subunit: Belba_0683; carbamoyl-phosphate synthase small subunit: Belba_1738.
2) Carbamoyl phosphate <=> N-Carbamoyl-L-aspartate. Carbamoyl phosphate + L-Aspartate <=> Orthophosphate + N-Carbamoyl-L-aspartate (R01397, EC 2.1.3.2). Catalysed by aspartate carbamoyltransferase catalytic subunit: Belba_1946.
3) N-Carbamoyl-L-aspartate <=> (S)-Dihydroorotate. (S)-Dihydroorotate + H2O <=> N-Carbamoyl-L-aspartate (R01993, EC 3.5.2.3). Catalysed by dihydroorotase: Belba_1556, Belba_1827.
4) (S)-Dihydroorotate <=> Orotate. (S)-Dihydroorotate + Quinone <=> Orotate + Hydroquinone (R01868, EC 1.3.5.2). Catalysed by dihydroorotate dehydrogenase: Belba_1521.
5) Orotate + 5-Phospho-alpha-D-ribose 1-diphosphate <=> Orotidine 5'-phosphate. Orotidine 5'-phosphate + Diphosphate <=> Orotate + 5-Phospho-alpha-D-ribose 1-diphosphate (R01870, EC 2.4.2.10). Catalysed by orotate phosphoribosyltransferase: Belba_2287.
6) Orotidine 5'-phosphate <=> UMP. Orotidine 5'-phosphate <=> UMP + CO2 (R00965, EC 4.1.1.23). Catalysed by orotidine-5'-phosphate decarboxylase: Belba_1524.

Reaction sequence 54 (genes listed for only part of it):
1) Malonyl-[acyl-carrier protein] <=> Malonyl-[acp] methyl ester. Reaction R09543. No gene is listed for this step.
2) Malonyl-[acp] methyl ester <=> 3-Ketoglutaryl-[acp] methyl ester. Malonyl-[acp] methyl ester + Malonyl-[acyl-carrier protein] <=> 3-Ketoglutaryl-[acp] methyl ester + CO2 + Acyl-carrier protein (R10115, EC 2.3.1.179). Catalysed by 3-oxoacyl-[acyl-carrier-protein] synthase II: Belba_3385.
3) 3-Ketoglutaryl-[acp] methyl ester <=> 3-Hydroxyglutaryl-[acp] methyl ester. 3-Ketoglutaryl-[acp] methyl ester + NADPH + H+ <=> 3-Hydroxyglutaryl-[acp] methyl ester + NADP+ (R10116, EC 1.1.1.100). Catalysed by 3-oxoacyl-[acyl-carrier protein] reductase: Belba_1841.
4) 3-Hydroxyglutaryl-[acp] methyl ester <=> Enoylglutaryl-[acp] methyl ester. Reaction R10117. No gene is listed for this step.
5) Enoylglutaryl-[acp] methyl ester <=> Glutaryl-[acp] methyl ester. Enoylglutaryl-[acp] methyl ester + NADPH + H+ <=> Glutaryl-[acp] methyl ester + NADP+ (R10118, EC 1.3.1.10). Catalysed by enoyl-[acyl-carrier protein] reductase I: Belba_0404.
6) Glutaryl-[acp] methyl ester <=> 3-Ketopimeloyl-[acp] methyl ester. Glutaryl-[acp] methyl ester + Malonyl-[acyl-carrier protein] <=> 3-Ketopimeloyl-[acp] methyl ester + CO2 + Acyl-carrier protein (R10119, EC 2.3.1.179). Catalysed by 3-oxoacyl-[acyl-carrier-protein] synthase II: Belba_3385.
7) 3-Ketopimeloyl-[acp] methyl ester <=> 3-Hydroxypimeloyl-[acp] methyl ester. 3-Ketopimeloyl-[acp] methyl ester + NADPH + H+ <=> 3-Hydroxypimeloyl-[acp] methyl ester + NADP+ (R10120, EC 1.1.1.100). Catalysed by 3-oxoacyl-[acyl-carrier protein] reductase: Belba_1841.
8) 3-Hydroxypimeloyl-[acp] methyl ester <=> Enoylpimeloyl-[acp] methyl ester. Reaction R10121. No gene is listed for this step.
9) Enoylpimeloyl-[acp] methyl ester <=> Pimeloyl-[acyl-carrier protein] methyl ester. Enoylpimeloyl-[acp] methyl ester + NADPH + H+ <=> Pimeloyl-[acyl-carrier protein] methyl ester + NADP+ (R10122, EC 1.3.1.10). Catalysed by enoyl-[acyl-carrier protein] reductase I: Belba_0404.
10) Pimeloyl-[acyl-carrier protein] methyl ester <=> Pimeloyl-[acyl-carrier protein]. Reaction R09725. No gene is listed for this step.

Reaction sequence 55 (genes listed for only part of it):
1) GTP <=> Formamidopyrimidine nucleoside triphosphate. Reaction R00428 (Belba_0196), as in step 1 of reaction sequence 40.
2) Formamidopyrimidine nucleoside triphosphate <=> 2,5-Diaminopyrimidine nucleoside triphosphate. Reaction R05046 (Belba_0196), as in step 2 of reaction sequence 40.
3) 2,5-Diaminopyrimidine nucleoside triphosphate <=> 2,5-Diamino-6-(5'-triphosphoryl-3',4'-trihydroxy-2'-oxopentyl)-amino-4-oxopyrimidine. Reaction R05048 (Belba_0196), as in step 3 of reaction sequence 40.
4) 2,5-Diamino-6-(5'-triphosphoryl-3',4'-trihydroxy-2'-oxopentyl)-amino-4-oxopyrimidine <=> 7,8-Dihydroneopterin 3'-triphosphate. Reaction R04639 (Belba_0196), as in step 4 of reaction sequence 40.
5) 7,8-Dihydroneopterin 3'-triphosphate <=> 6-Carboxy-5,6,7,8-tetrahydropterin. 7,8-Dihydroneopterin 3'-triphosphate + H2O <=> 6-Carboxy-5,6,7,8-tetrahydropterin + Acetaldehyde + Triphosphate (R09959, EC 4.1.2.50). Catalysed by 6-pyruvoyltetrahydropterin/6-carboxytetrahydropterin synthase: Belba_0197, Belba_0238, Belba_2000.
6) 6-Carboxy-5,6,7,8-tetrahydropterin <=> 7-Carboxy-7-carbaguanine. 6-Carboxy-5,6,7,8-tetrahydropterin <=> 7-Carboxy-7-carbaguanine + Ammonia (R10002, EC 4.3.99.3). Catalysed by 7-carboxy-7-deazaguanine synthase: Belba_0243.
7) 7-Carboxy-7-carbaguanine <=> 7-Cyano-7-carbaguanine. Reaction R09978. No gene is listed for this step.
8) 7-Cyano-7-carbaguanine <=> 7-Aminomethyl-7-carbaguanine. Reaction R07605. No gene is listed for this step.

Reaction sequence 56:
1) Nitrate <=> Nitrite. Nitrite + Acceptor + H2O <=> Nitrate + Reduced acceptor (R00798, EC 1.7.99.-). Catalysed by assimilatory nitrate reductase catalytic subunit: Belba_1997.
2) Nitrite <=> Nitric oxide. Nitric oxide + H2O + Ferricytochrome c <=> Nitrite + Ferrocytochrome c + H+ (R00783, EC 1.7.2.1). Catalysed by nitrite reductase (NO-forming): Belba_2007. Alternatively: Nitric oxide + H2O + Oxidized azurin <=> Nitrite + Reduced azurin + H+ (R00785, EC 1.7.2.1). Catalysed by nitrite reductase (NO-forming): Belba_2007.
3) Nitric oxide <=> Nitrous oxide. 2 Nitric oxide + 2 Ferrocytochrome c + 2 H+ <=> Nitrous oxide + 2 Ferricytochrome c + H2O (R00294, EC 1.7.2.5). Catalysed by nitric oxide reductase subunit C: Belba_2009; nitric oxide reductase subunit B: Belba_2010.
4) Nitrous oxide <=> Nitrogen. Nitrogen + 2 Ferricytochrome c + H2O <=> Nitrous oxide + 2 Ferrocytochrome c + 2 H+ (R02804, EC 1.7.2.4). Catalysed by nitrous-oxide reductase: Belba_1979.

Reaction sequence 57 (genes listed for only part of it):
1) UDP <=> dUDP. Reaction R02018 (Belba_3818, Belba_3819), as in step 7 of reaction sequence 9.
2) dUDP <=> dUTP. Reaction R02331 (Belba_1485), as in step 8 of reaction sequence 9.
3) dUTP <=> dUMP. dUTP + H2O <=> dUMP + Diphosphate (R02100, EC 3.6.1.23). Catalysed by dUTP diphosphatase: Belba_0105.
4) dUMP <=> dTMP. dUMP + 5,10-Methylenetetrahydrofolate <=> Dihydrofolate + dTMP (R02101, EC 2.1.1.45). Catalysed by thymidylate synthase: Belba_2120.
5) dTMP <=> dTDP. Reaction R02094. No gene is listed for this step.
6) dTDP <=> dTTP. ATP + dTDP <=> ADP + dTTP (R02093, EC 2.7.4.6). Catalysed by nucleoside-diphosphate kinase: Belba_1485.

Reaction sequence 58 (genes listed for only part of it):
1) D-Glucuronate <=> D-Fructuronate (R01482, EC 5.3.1.12). Catalysed by glucuronate isomerase: Belba_2487.
2) D-Fructuronate <=> D-Mannonate. Reaction R02454. No gene is listed for this step.
3) D-Mannonate <=> 2-Dehydro-3-deoxy-D-gluconate. D-Mannonate <=> 2-Dehydro-3-deoxy-D-gluconate + H2O (R05606, EC 4.2.1.8). Catalysed by mannonate dehydratase: Belba_2188.
4) 2-Dehydro-3-deoxy-D-gluconate <=> 2-Dehydro-3-deoxy-6-phospho-D-gluconate. Reaction R01541 (Belba_3084), as in step 4 of reaction sequence 19.
5) 2-Dehydro-3-deoxy-6-phospho-D-gluconate <=> Pyruvate + D-Glyceraldehyde 3-phosphate. Reaction R05605 (Belba_3083), as in step 5 of reaction sequence 19.

Reaction sequence 59 (genes listed for only part of it):
1) L-Tyrosine <=> 3-(4-Hydroxyphenyl)pyruvate. L-Tyrosine + 2-Oxoglutarate <=> 3-(4-Hydroxyphenyl)pyruvate + L-Glutamate (R00734, EC 2.6.1.1, 2.6.1.9). Catalysed by aspartate aminotransferase: Belba_3871; histidinol-phosphate aminotransferase: Belba_2222.
2) 3-(4-Hydroxyphenyl)pyruvate <=> Homogentisate. 3-(4-Hydroxyphenyl)pyruvate + Oxygen <=> Homogentisate + CO2 (R02521, EC 1.13.11.27). Catalysed by 4-hydroxyphenylpyruvate dioxygenase: Belba_2900.
3) Homogentisate <=> 4-Maleylacetoacetate. Homogentisate + Oxygen <=> 4-Maleylacetoacetate (R02519, EC 1.13.11.5). Catalysed by homogentisate 1,2-dioxygenase: Belba_0335.
4) 4-Maleylacetoacetate <=> 4-Fumarylacetoacetate. Reaction R03181. No gene is listed for this step.
5) 4-Fumarylacetoacetate <=> Acetoacetate + Fumarate. Acetoacetate + Fumarate <=> 4-Fumarylacetoacetate + H2O (R01364, EC 3.7.1.2). Catalysed by fumarylacetoacetase: Belba_3275.

Reaction sequence 60 (genes listed for only part of it):
1) L-Valine <=> 3-Methyl-2-oxobutanoic acid. Reaction R01214 (Belba_2423), as in step 5 of reaction sequence 3.
2) 3-Methyl-2-oxobutanoic acid <=> 2-Dehydropantoate. 5,10-Methylenetetrahydrofolate + 3-Methyl-2-oxobutanoic acid + H2O <=> Tetrahydrofolate + 2-Dehydropantoate (R01226, EC 2.1.2.11). Catalysed by 3-methyl-2-oxobutanoate hydroxymethyltransferase: Belba_1594.
3) 2-Dehydropantoate <=> (R)-Pantoate. Reaction R02472. No gene is listed for this step.
4) New starting compound: L-Aspartate <=> beta-Alanine. L-Aspartate <=> beta-Alanine + CO2 (R00489, EC 4.1.1.11). Catalysed by aspartate 1-decarboxylase: Belba_1063; tyrosine decarboxylase / aspartate 1-decarboxylase: Belba_0914.
5) (R)-Pantoate + beta-Alanine <=> Pantothenate. ATP + (R)-Pantoate + beta-Alanine <=> AMP + Diphosphate + Pantothenate (R02473, EC 6.3.2.1). Catalysed by pantoate--beta-alanine ligase: Belba_1064.

Reaction sequence 61 (genes listed for only part of it):
1) D-Fructose 6-phosphate <=> D-Glucosamine 6-phosphate. L-Glutamine + D-Fructose 6-phosphate <=> L-Glutamate + D-Glucosamine 6-phosphate (R00768, EC 2.6.1.16). Catalysed by glutamine---fructose-6-phosphate transaminase (isomerizing): Belba_1067.
2) D-Glucosamine 6-phosphate <=> alpha-D-Glucosamine 1-phosphate. Reaction R02060. No gene is listed for this step.
3) alpha-D-Glucosamine 1-phosphate <=> N-Acetyl-alpha-D-glucosamine 1-phosphate. Reaction R05332. No gene is listed for this step.
4) N-Acetyl-alpha-D-glucosamine 1-phosphate <=> UDP-N-acetyl-alpha-D-glucosamine. Reaction R00416. No gene is listed for this step.
5) UDP-N-acetyl-alpha-D-glucosamine <=> UDP-N-acetyl-3-(1-carboxyvinyl)-D-glucosamine. Phosphoenolpyruvate + UDP-N-acetyl-alpha-D-glucosamine <=> UDP-N-acetyl-3-(1-carboxyvinyl)-D-glucosamine + Orthophosphate (R00660, EC 2.5.1.7). Catalysed by UDP-N-acetylglucosamine 1-carboxyvinyltransferase: Belba_0444.
6) UDP-N-acetyl-3-(1-carboxyvinyl)-D-glucosamine <=> UDP-N-acetylmuramate. UDP-N-acetylmuramate + NAD+ <=> UDP-N-acetyl-3-(1-carboxyvinyl)-D-glucosamine + NADH + H+ (R03191, EC 1.3.1.98). Catalysed by UDP-N-acetylmuramate dehydrogenase: Belba_2708. Alternatively: UDP-N-acetylmuramate + NADP+ <=> UDP-N-acetyl-3-(1-carboxyvinyl)-D-glucosamine + NADPH + H+ (R03192, EC 1.3.1.98). Catalysed by UDP-N-acetylmuramate dehydrogenase: Belba_2708.

Reaction sequence 62:
1) Chorismate <=> Prephenate (R01715, EC 5.4.99.5). Catalysed by chorismate mutase: Belba_2275, Belba_2276.
2) Prephenate <=> Phenylpyruvate. Prephenate <=> Phenylpyruvate + H2O + CO2 (R01373, EC 4.2.1.51). Catalysed by prephenate dehydratase: Belba_2279.
3) Phenylpyruvate <=> L-Phenylalanine. L-Phenylalanine + 2-Oxoglutarate <=> Phenylpyruvate + L-Glutamate (R00694, EC 2.6.1.1, 2.6.1.9). Catalysed by aspartate aminotransferase: Belba_3871; histidinol-phosphate aminotransferase: Belba_2222.

Reaction sequence 63 (genes listed for only part of it):
1) Phosphoenolpyruvate <=> (2R)-O-Phospho-3-sulfolactate. (2R)-O-Phospho-3-sulfolactate <=> Sulfite + Phosphoenolpyruvate (R07476, EC 4.4.1.19). Catalysed by phosphosulfolactate synthase: Belba_0911.
2) (2R)-O-Phospho-3-sulfolactate <=> (2R)-3-Sulfolactate. (2R)-O-Phospho-3-sulfolactate + H2O <=> (2R)-3-Sulfolactate + Orthophosphate (R05789, EC 3.1.3.71). Catalysed by 2-phosphosulfolactate phosphatase: Belba_1968.
3) (2R)-3-Sulfolactate <=> 3-Sulfopyruvate. (2R)-3-Sulfolactate + NAD+ <=> 3-Sulfopyruvate + NADH + H+ (R07136, EC 1.1.1.337, 1.1.1.37). Catalysed by malate dehydrogenase: Belba_0394; L-2-hydroxycarboxylate dehydrogenase (NAD+): Belba_1791.
4) 3-Sulfopyruvate <=> Sulfoacetaldehyde. Reaction R05774. No gene is listed for this step.
5) Sulfoacetaldehyde <=> Coenzyme M. Reaction R09153. No gene is listed for this step.

Reaction sequence 64:
1) Dimethylallyl diphosphate + Isopentenyl diphosphate <=> Geranyl diphosphate. Dimethylallyl diphosphate + Isopentenyl diphosphate <=> Diphosphate + Geranyl diphosphate (R01658, EC 2.5.1.1). Catalysed by geranylgeranyl diphosphate synthase, type II: Belba_3828.
2) Geranyl diphosphate + Isopentenyl diphosphate <=> trans,trans-Farnesyl diphosphate. Geranyl diphosphate + Isopentenyl diphosphate <=> Diphosphate + trans,trans-Farnesyl diphosphate (R02003, EC 2.5.1.10). Catalysed by geranylgeranyl diphosphate synthase, type II: Belba_3828.
3) trans,trans-Farnesyl diphosphate + Isopentenyl diphosphate <=> Geranylgeranyl diphosphate. trans,trans-Farnesyl diphosphate + Isopentenyl diphosphate <=> Diphosphate + Geranylgeranyl diphosphate (R02061, EC 2.5.1.29). Catalysed by geranylgeranyl diphosphate synthase, type II: Belba_3828.

Reaction sequence 65:
1) Phosphoenolpyruvate <=> Oxaloacetate. Orthophosphate + Oxaloacetate <=> H2O + Phosphoenolpyruvate + CO2 (R00345, EC 4.1.1.31). Catalysed by phosphoenolpyruvate carboxylase: Belba_3098.
2) Oxaloacetate <=> L-Aspartate. L-Aspartate + 2-Oxoglutarate <=> Oxaloacetate + L-Glutamate (R00355, EC 2.6.1.1). Catalysed by aspartate aminotransferase: Belba_3871.
3) L-Aspartate <=> Oxaloacetate. Reaction R00355 (Belba_3871), as in step 2 of reaction sequence 65.
4) Oxaloacetate <=> Phosphoenolpyruvate. Reaction R00341 (Belba_2455), as in step 1 of reaction sequence 10.

Reaction sequence 66:
1) Propanoyl-CoA <=> (S)-Methylmalonyl-CoA. ATP + Propanoyl-CoA + HCO3- <=> ADP + Orthophosphate + (S)-Methylmalonyl-CoA (R01859, EC 6.4.1.3). Catalysed by propionyl-CoA carboxylase beta subunit: Belba_1793.
2) (S)-Methylmalonyl-CoA <=> (R)-Methylmalonyl-CoA. (R)-Methylmalonyl-CoA <=> (S)-Methylmalonyl-CoA (R02765, EC 5.1.99.1). Catalysed by methylmalonyl-CoA/ethylmalonyl-CoA epimerase: Belba_2024.
3) (R)-Methylmalonyl-CoA <=> Succinyl-CoA (R00833, EC 5.4.99.2). Catalysed by methylmalonyl-CoA mutase: Belba_3877, Belba_3878.

Reaction sequence 67 (genes listed for only part of it):
1) Sulfate <=> Adenylyl sulfate. ATP + Sulfate <=> Diphosphate + Adenylyl sulfate (R00529, EC 2.7.7.4). Catalysed by sulfate adenylyltransferase subunit 1: Belba_0694; sulfate adenylyltransferase subunit 2: Belba_0695.
2) Adenylyl sulfate <=> 3'-Phosphoadenylyl sulfate. Reaction R00509. No gene is listed for this step.
3) 3'-Phosphoadenylyl sulfate <=> Sulfite. Thioredoxin + 3'-Phosphoadenylyl sulfate <=> Thioredoxin disulfide + Sulfite + Adenosine 3',5'-bisphosphate (R02021, EC 1.8.4.8). Catalysed by phosphoadenosine phosphosulfate reductase: Belba_0696.
4) Sulfite <=> Hydrogen sulfide. Hydrogen sulfide + 6 Oxidized ferredoxin + 3 H2O <=> Sulfite + 6 Reduced ferredoxin + 6 H+ (R00859, EC 1.8.7.1). Catalysed by sulfite reductase (ferredoxin): Belba_0693.

Reaction sequence 68 (genes listed for only part of it):
1) D-Galactose <=> alpha-D-Galactose (R10619, EC 5.1.3.3). Catalysed by aldose 1-epimerase: Belba_0322, Belba_1761.
2) alpha-D-Galactose <=> alpha-D-Galactose 1-phosphate. ATP + alpha-D-Galactose <=> ADP + alpha-D-Galactose 1-phosphate (R01092, EC 2.7.1.6). Catalysed by galactokinase: Belba_0321.
3) alpha-D-Galactose 1-phosphate + UDP-glucose <=> UDP-alpha-D-galactose + D-Glucose 1-phosphate. Reaction R00955. No gene is listed for this step.
4) UDP-alpha-D-galactose <=> UDP-glucose. UDP-glucose <=> UDP-alpha-D-galactose (R00291, EC 5.1.3.2). Catalysed by UDP-glucose 4-epimerase: Belba_3324.

Reaction sequence 69 (genes listed for only part of it):
1) GMP <=> Guanosine. GMP + H2O <=> Guanosine + Orthophosphate (R01227, EC 3.1.3.5). Catalysed by 5'-nucleotidase: Belba_3880; 5'/3'-nucleotidase: Belba_3352.
2) Guanosine <=> Guanine. Guanosine + Orthophosphate <=> Guanine + alpha-D-Ribose 1-phosphate (R02147, EC 2.4.2.1). Catalysed by purine-nucleoside phosphorylase: Belba_0458, Belba_1659.
3) Guanine <=> Xanthine. Guanine + H2O <=> Xanthine + Ammonia (R01676, EC 3.5.4.3). Catalysed by guanine deaminase: Belba_0064.
4) Xanthine <=> Urate. Reaction R02103 or R02107. No gene is listed for this step.

Reaction sequence 70 (genes listed for only part of it):
1) Glycine + NAD+ <=> ADP-5-ethyl-4-methylthiazole-2-carboxylate. Reaction R12026. No gene is listed for this step.
2) ADP-5-ethyl-4-methylthiazole-2-carboxylate <=> 2-(2-Carboxy-4-methylthiazol-5-yl)ethyl phosphate. Reaction R10711. No gene is listed for this step.
3) New starting compound: Aminoimidazole ribotide <=> 4-Amino-2-methyl-5-(phosphooxymethyl)pyrimidine. Reaction R03472. No gene is listed for this step.
4) 4-Amino-2-methyl-5-(phosphooxymethyl)pyrimidine <=> 4-Amino-5-hydroxymethyl-2-methylpyrimidine diphosphate. Reaction R04509 (Belba_3159), as in step 3 of reaction sequence 32.
5) 4-Amino-5-hydroxymethyl-2-methylpyrimidine diphosphate + 2-(2-Carboxy-4-methylthiazol-5-yl)ethyl phosphate <=> Thiamin monophosphate. 4-Amino-5-hydroxymethyl-2-methylpyrimidine diphosphate + 2-(2-Carboxy-4-methylthiazol-5-yl)ethyl phosphate <=> Thiamin monophosphate + Diphosphate + CO2 (R10712, EC 2.5.1.3). Catalysed by thiamine-phosphate pyrophosphorylase: Belba_3160.
6) Thiamin monophosphate <=> Thiamin diphosphate. ATP + Thiamin monophosphate <=> ADP + Thiamin diphosphate (R00617, EC 2.7.4.16). Catalysed by thiamine-monophosphate kinase: Belba_2025.

Reaction sequence 71 (genes listed for only part of it):
1) 3-Phospho-D-glycerate <=> 3-Phosphonooxypyruvate. 3-Phospho-D-glycerate + NAD+ <=> 3-Phosphonooxypyruvate + NADH + H+ (R01513, EC 1.1.1.95). Catalysed by D-3-phosphoglycerate dehydrogenase / 2-oxoglutarate reductase: Belba_3032, Belba_3372.
2) 3-Phosphonooxypyruvate <=> O-Phospho-L-serine. O-Phospho-L-serine + 2-Oxoglutarate <=> 3-Phosphonooxypyruvate + L-Glutamate (R04173, EC 2.6.1.52). Catalysed by phosphoserine aminotransferase: Belba_0512.
3) O-Phospho-L-serine <=> L-Serine. Reaction R00582. No gene is listed for this step.

Reaction sequence 72 (genes listed for only part of it):
1) L-Arginine <=> Agmatine. L-Arginine <=> Agmatine + CO2 (R00566, EC 4.1.1.19). Catalysed by arginine decarboxylase: Belba_2235.
2) Agmatine <=> Putrescine. Agmatine + H2O <=> Putrescine + Urea (R01157, EC 3.5.3.11). Catalysed by agmatinase: Belba_2563.
3) New starting compound: S-Adenosyl-L-methionine <=> S-Adenosylmethioninamine. Reaction R00178. No gene is listed for this step.
4) S-Adenosylmethioninamine + Putrescine <=> Spermidine. Reaction R01920. No gene is listed for this step.

Reaction sequence 73 (genes listed for only part of it):
1) UDP-N-acetyl-alpha-D-glucosamine <=> UDP-N-acetyl-2-amino-2-deoxy-D-glucuronate. UDP-N-acetyl-alpha-D-glucosamine + 2 NAD+ + H2O <=> UDP-N-acetyl-2-amino-2-deoxy-D-glucuronate + 2 NADH + 2 H+ (R00421, EC 1.1.1.136). Catalysed by UDP-N-acetyl-D-glucosamine/UDP-N-acetyl-D-galactosamine dehydrogenase: Belba_2379.
2) UDP-N-acetyl-2-amino-2-deoxy-D-glucuronate <=> UDP-N-acetyl-D-galactosaminuronic acid. Reaction R08706. No gene is listed for this step.
3) From the substrate of step 1: UDP-N-acetyl-alpha-D-glucosamine <=> UDP-N-acetyl-D-galactosamine. Reaction R00418. No gene is listed for this step.
4) UDP-N-acetyl-D-galactosamine <=> UDP-N-acetyl-D-galactosaminuronic acid. UDP-N-acetyl-D-galactosamine + 2 NAD+ + H2O <=> UDP-N-acetyl-D-galactosaminuronic acid + 2 NADH + 2 H+ (R06894, EC 1.1.1.-). Catalysed by UDP-N-acetyl-D-glucosamine/UDP-N-acetyl-D-galactosamine dehydrogenase: Belba_2379.

Reaction sequence 74 (genes listed for only part of it):
1) Lycopene <=> gamma-Carotene. Reaction R05341. No gene is listed for this step.
2) gamma-Carotene <=> beta-Carotene. Reaction R03824. No gene is listed for this step.
3) beta-Carotene => beta-Cryptoxanthin. beta-Carotene + 2 Reduced ferredoxin + H+ + Oxygen <=> beta-Cryptoxanthin + 2 Oxidized ferredoxin + H2O (R07558, EC 1.14.15.24). Catalysed by beta-carotene 3-hydroxylase: Belba_0853.
4) beta-Cryptoxanthin => Zeaxanthin. beta-Cryptoxanthin + 2 Reduced ferredoxin + H+ + Oxygen <=> Zeaxanthin + 2 Oxidized ferredoxin + H2O (R07559, EC 1.14.15.24). Catalysed by beta-carotene 3-hydroxylase: Belba_0853.

Further reactions:
3-Oxopropanoate <=> 3-Hydroxypropanoate. 3-Hydroxypropanoate + NADP+ <=> 3-Oxopropanoate + NADPH + H+ (R09289, EC 1.1.1.-). Catalysed by 3-hydroxy acid dehydrogenase / malonic semialdehyde reductase: Belba_0735.
OPC8-CoA <=> trans-2-Enoyl-OPC8-CoA. OPC8-CoA + FAD <=> trans-2-Enoyl-OPC8-CoA + FADH2 (R07888, EC 1.3.3.6). Catalysed by acyl-CoA oxidase: Belba_3185.
3-Oxo-OPC8-CoA <=> OPC6-CoA. OPC6-CoA + Acetyl-CoA <=> CoA + 3-Oxo-OPC8-CoA (R07891, EC 2.3.1.16). Catalysed by acetyl-CoA acyltransferase: Belba_1015.
OPC6-CoA <=> trans-2-Enoyl-OPC6-CoA. OPC6-CoA + FAD <=> trans-2-Enoyl-OPC6-CoA + FADH2 (R07892, EC 1.3.3.6). Catalysed by acyl-CoA oxidase: Belba_3185.
3-Oxo-OPC6-CoA <=> OPC4-CoA. OPC4-CoA + Acetyl-CoA <=> CoA + 3-Oxo-OPC6-CoA (R07895, EC 2.3.1.16). Catalysed by acetyl-CoA acyltransferase: Belba_1015.
OPC4-CoA <=> trans-2-Enoyl-OPC4-CoA. OPC4-CoA + FAD <=> trans-2-Enoyl-OPC4-CoA + FADH2 (R07896, EC 1.3.3.6). Catalysed by acyl-CoA oxidase: Belba_3185.
3-Oxo-OPC4-CoA <=> (+)-7-Isojasmonic acid CoA. (+)-7-Isojasmonic acid CoA + Acetyl-CoA <=> CoA + 3-Oxo-OPC4-CoA (R07899, EC 2.3.1.16). Catalysed by acetyl-CoA acyltransferase: Belba_1015.
Dolichyl phosphate <=> Dolichyl beta-D-glucosyl phosphate. UDP-glucose + Dolichyl phosphate <=> UDP + Dolichyl beta-D-glucosyl phosphate (R01005, EC 2.4.1.117). Catalysed by dolichyl-phosphate beta-glucosyltransferase: Belba_2992.
(2S)-Ethylmalonyl-CoA <=> (2R)-Ethylmalonyl-CoA (R09979, EC 5.1.99.1). Catalysed by methylmalonyl-CoA/ethylmalonyl-CoA epimerase: Belba_2024.
2-Oxoglutarate <=> L-Glutamate. L-Glutamate + NADP+ + H2O <=> 2-Oxoglutarate + Ammonia + NADPH + H+ (R00248, EC 1.4.1.13, 1.4.1.3). Catalysed by glutamate dehydrogenase (NAD(P)+): Belba_1248, Belba_2442; glutamate synthase (NADPH) large chain: Belba_1112; glutamate synthase (NADPH) small chain: Belba_1111.
D-Erythrose 4-phosphate + Glycerone phosphate <=> Sedoheptulose 1,7-bisphosphate. Sedoheptulose 1,7-bisphosphate <=> Glycerone phosphate + D-Erythrose 4-phosphate (R01829, EC 4.1.2.13). Catalysed by fructose-bisphosphate aldolase, class II: Belba_3342.
(S)-2-Hydroxyglutarate <=> 2-Oxoglutarate. (S)-2-Hydroxyglutarate + Quinone <=> 2-Oxoglutarate + Hydroquinone (R12217, EC 1.1.5.13). Catalysed by (S)-2-hydroxyglutarate dehydrogenase: Belba_2730.
Glutaryl-CoA <=> Crotonoyl-CoA. Glutaryl-CoA + Electron-transferring flavoprotein <=> Crotonoyl-CoA + Reduced electron-transferring flavoprotein + CO2 (R02488, EC 1.3.8.6). Catalysed by glutaryl-CoA dehydrogenase: Belba_3045.
L-2-Aminoadipate 6-semialdehyde <=> L-2-Aminoadipate (R13037). Catalysed by L-aminoadipate-semialdehyde dehydrogenase: Belba_3864.
Hydroxypyruvate <=> D-Glycerate. D-Glycerate + NAD+ <=> Hydroxypyruvate + NADH + H+ (R01388, EC 1.1.1.81). Catalysed by glyoxylate/hydroxypyruvate reductase: Belba_3029.
D-Glycerate <=> 2-Phospho-D-glycerate. D-Glycerate + ATP <=> 2-Phospho-D-glycerate + ADP (R08572, EC 2.7.1.165). Catalysed by glycerate 2-kinase: Belba_2627.
Hydroxypyruvate <=> D-Glycerate. D-Glycerate + NADP+ <=> Hydroxypyruvate + NADPH + H+ (R01392, EC 1.1.1.79, 1.1.1.81). Catalysed by glyoxylate/hydroxypyruvate reductase: Belba_3029.
Uridine <=> alpha-D-Ribose 1-phosphate. Uridine + Orthophosphate <=> Uracil + alpha-D-Ribose 1-phosphate (R01876, EC 2.4.2.3). Catalysed by uridine phosphorylase: Belba_1528.
2-Methoxy-6-all-trans-polyprenyl-1,4-benzoquinol <=> 5-Methoxy-2-methyl-3-(all-trans-polyprenyl)benzene-1,4-diol. S-Adenosyl-L-methionine + 2-Methoxy-6-all-trans-polyprenyl-1,4-benzoquinol <=> S-Adenosyl-L-homocysteine + 5-Methoxy-2-methyl-3-(all-trans-polyprenyl)benzene-1,4-diol (R09737, EC 2.1.1.201). Catalysed by demethylmenaquinone methyltransferase / 2-methoxy-6-polyprenyl-1,4-benzoquinol methylase: Belba_1606.

Name of this pathway: Metabolic pathways - Belliella baltica
KEGG pathway bbd01100
